Methylocystis (asaldivar93/cobra): genome-scale metabolic model of an organism or community that the file does not name
File Meis.xml in the GitHub repository asaldivar93/cobra.

The model has 1395 reactions, 1257 metabolites and 2955 genes. Metabolites by compartment: cytosol 1110, extracellular 96, periplasm 47, intramembrane 4.
The model file names no subsystems; reactions are grouped by the subsystem or pathway that their identifiers have in BiGG, VMH, KEGG or MetaCyc, so a group may be only a fragment of its pathway.

Subsystems (reactions, genes):
- Reactions with no subsystem: 1166, 2688
- Transport: 124, 275
- Exchange and demand reactions: 105, 0

Biomass reaction _BIOMASS_Meis: 0.73224 Amino_Acids + 0.73224 FAME + 0.73224 Phospholipids + 0.73224 Intracellular_Metabolites + 0.73224 Cofactors + 0.73224 Peptidoglycan + 0.73224 RNA + 0.73224 DNA + 0.73224 Ectoine + 0.73224 Carbohydrates + 0.0063 ATP + 0.0063 H2O + 0.001 Nicotinamide adenine dinucleotide phosphate - reduced + 0.002 Nicotinamide adenine dinucleotide - reduced => biomass + 0.0063 ADP + 0.0063 Phosphate + 0.00772769 PROTON cy + 0.001 Nicotinamide adenine dinucleotide phosphate + 0.002 Nicotinamide adenine dinucleotide